Halopseudomonas (zimmermann-kogadeeva-group/Practical_Metabolic_modelling): Central Metabolism
Organism: an organism or community that the file does not name
4 reactions and 4 genes.
The model file names no subsystems; reactions are grouped by the subsystem or pathway that their identifiers have in BiGG, VMH, KEGG or MetaCyc, so a group may be only a fragment of its pathway.

- 3-Hydroxypropanal + H+ + Nicotinamide adenine dinucleotide - reduced <-> 1,3-Propanediol + Nicotinamide adenine dinucleotide in the cytosol. 1,3-propanediol dehydrogenase (EC 1.1.1.202), encoded by FOUD01000008_1_110 or FOUD01000013_1_63.
- Flavin adenine dinucleotide oxidized + Glycerol 3-phosphate <-> Dihydroxyacetone phosphate + Flavin adenine dinucleotide reduced in the cytosol. Glycerol-3-phosphate dehydrogenase (FAD) (EC 1.1.5.3, 1.1.99.5), encoded by FOUD01000012_1_41.
- Butanoyl-CoA <-> Isobutyryl-CoA in the cytosol. Isobutyryl-CoA mutase (EC 5.4.99.13), no gene assigned.
- Myo-Inositol + Nicotinamide adenine dinucleotide -> 2-Inosose + H+ + Nicotinamide adenine dinucleotide - reduced in the cytosol. Inositol 2-dehydrogenase (EC 1.1.1.18), encoded by FOUD01000004_1_135.

Genes: FOUD01000008_1_110, FOUD01000013_1_63, FOUD01000012_1_41, FOUD01000004_1_135